Tepidimicrobiaceae_MAG_06_testmultiplegenomes (TheMEMOLab/SalmonMicrobialGenomeAtlas_SMGA), a genome-scale metabolic model of an organism or community that the file does not name: subsystems with one or two reactions
The model file names no subsystems; reactions are grouped by the subsystem or pathway that their identifiers have in BiGG, VMH, KEGG or MetaCyc, so a group may be only a fragment of its pathway.

(aminomethyl)phosphonate degradation
1. diphosphate phosphohydrolase (R_rxn00001), EC 3.6.1.1
   H2O + Diphosphate → H+ + 2 Phosphate  (cytosol)
   Genes: unknown gene

iron reduction and absorption
1. Fe2 plus NAD plus oxidoreductase (R_rxn00068), EC 1.16.1.7
   H+ + NAD+ + 2 Fe2+ ⇌ NADH + 2 Iron (Fe3+)  (cytosol)
   Genes: unknown gene

Riboflavin metabolism
1. ATP riboflavin 5 phosphotransferase (R_rxn00392), EC 2.7.1.26
   ATP + Riboflavin ⇌ H+ + ADP + FMN  (cytosol)
   Genes: Tepidimicrobiaceae_MAG_06__testmultiplegenomes.RAST.CDS.1385
2. ATP FMN adenylyltransferase (R_rxn00122), EC 2.7.7.2
   ATP + FMN → Diphosphate + FAD  (cytosol)
   Genes: Tepidimicrobiaceae_MAG_06__testmultiplegenomes.RAST.CDS.1385

Vitamin B6 metabolism
1. pyridoxal 5 phosphate phosphohydrolase (R_rxn00123), EC 3.1.3.74
   H2O + Pyridoxal 5'-phosphate → Phosphate + Pyridoxal  (cytosol)
   Genes: Tepidimicrobiaceae_MAG_06__testmultiplegenomes.RAST.CDS.1309
2. ATP pyridoxal 5 phosphotransferase (R_rxn00124), EC 2.7.1.35
   ATP + Pyridoxal → H+ + ADP + Pyridoxal 5'-phosphate  (cytosol)
   Genes: unknown gene

Pyruvate metabolism
1. oxaloacetate carboxy lyase pyruvate forming (R_rxn00162), EC 1.1.1.38, 1.1.1.40, 4.1.1.112
   H+ + Oxaloacetate → CO2 + Pyruvate  (cytosol)
   Genes: Tepidimicrobiaceae_MAG_06__testmultiplegenomes.RAST.CDS.1579
2. ATP pyruvate water phosphotransferase (R_rxn00147), EC 2.7.9.2
   ATP + H2O + Pyruvate → 3 H+ + Phosphate + AMP + Phosphoenolpyruvate  (cytosol)
   Genes: Tepidimicrobiaceae_MAG_06__testmultiplegenomes.RAST.CDS.1216

pyruvate fermentation to acetate and lactate I
1. pyruvate NAD plus 2 oxidoreductase CoA acetylating (R_rxn00154), EC 1.2.1.-, 1.2.1.M10, 1.2.4.1
   NAD+ + CoA + Pyruvate → NADH + CO2 + Acetyl-CoA  (cytosol)
   Genes: Tepidimicrobiaceae_MAG_06__testmultiplegenomes.RAST.CDS.760

superoxide radicals degradation
1. superoxide superoxide oxidoreductase (R_rxn00206), EC 1.15.1.1
   Hydrogen peroxide + O2 → 2 H+ + 2 Superoxide anion  (cytosol)
   Genes: Tepidimicrobiaceae_MAG_06__testmultiplegenomes.RAST.CDS.1205

Pentose and glucuronate interconversions
1. UTP alpha D glucose 1 phosphate uridylyltransferase (R_rxn00213), EC 2.7.7.9
   UTP + D-Glucose 1-phosphate → Diphosphate + UDPglucose  (cytosol)
   Genes: Tepidimicrobiaceae_MAG_06__testmultiplegenomes.RAST.CDS.2040 or Tepidimicrobiaceae_MAG_06__testmultiplegenomes.RAST.CDS.922

Galactose metabolism
1. UDP glucose 4 epimerase (R_rxn00214), EC 5.1.3.2
   UDPglucose ⇌ UDPgalactose  (cytosol)
   Genes: Tepidimicrobiaceae_MAG_06__testmultiplegenomes.RAST.CDS.328 or Tepidimicrobiaceae_MAG_06__testmultiplegenomes.RAST.CDS.923
2. ATP D tagatose 6 phosphate 1 phosphotransferase (R_rxn02314), EC 2.7.1.11, 2.7.1.144, 2.7.1.56
   ATP + D-Tagatose 6-phosphate ⇌ H+ + ADP + D-Tagatose 1,6-biphosphate  (cytosol)
   Genes: Tepidimicrobiaceae_MAG_06__testmultiplegenomes.RAST.CDS.946

Taurine and hypotaurine metabolism
1. ATP acetate phosphotransferase (R_rxn00225), EC 2.7.2.1, 2.7.2.15
   ATP + Acetate ⇌ ADP + Acetyl phosphate  (cytosol)
   Genes: Tepidimicrobiaceae_MAG_06__testmultiplegenomes.RAST.CDS.246

Citrate cycle (TCA cycle)
1. Pyruvate carbon dioxide ligase ADP forming (R_rxn00250), EC 6.4.1.1
   ATP + Pyruvate + Bicarbonate ⇌ H+ + ADP + Phosphate + Oxaloacetate  (cytosol)
   Genes: Tepidimicrobiaceae_MAG_06__testmultiplegenomes.RAST.CDS.1434
2. 2 oxoglutarate ferredoxin oxidoreductase decarboxylating (R_rxn14048), EC 1.2.7.3
   CoA + 2-Oxoglutarate + 2 Oxidized ferredoxin → H+ + CO2 + Succinyl-CoA + 2 Reduced ferredoxin  (cytosol)
   Genes: (Tepidimicrobiaceae_MAG_06__testmultiplegenomes.RAST.CDS.1430 or Tepidimicrobiaceae_MAG_06__testmultiplegenomes.RAST.CDS.466 or Tepidimicrobiaceae_MAG_06__testmultiplegenomes.RAST.CDS.220 or Tepidimicrobiaceae_MAG_06__testmultiplegenomes.RAST.CDS.498) or (Tepidimicrobiaceae_MAG_06__testmultiplegenomes.RAST.CDS.496 or Tepidimicrobiaceae_MAG_06__testmultiplegenomes.RAST.CDS.466 or Tepidimicrobiaceae_MAG_06__testmultiplegenomes.RAST.CDS.1432 or Tepidimicrobiaceae_MAG_06__testmultiplegenomes.RAST.CDS.220) or (Tepidimicrobiaceae_MAG_06__testmultiplegenomes.RAST.CDS.495 or Tepidimicrobiaceae_MAG_06__testmultiplegenomes.RAST.CDS.1433) or (Tepidimicrobiaceae_MAG_06__testmultiplegenomes.RAST.CDS.219 or Tepidimicrobiaceae_MAG_06__testmultiplegenomes.RAST.CDS.1431 or Tepidimicrobiaceae_MAG_06__testmultiplegenomes.RAST.CDS.497)

D-Alanine metabolism
1. alanine racemase (R_rxn00283), EC 5.1.1.1
   L-Alanine ⇌ D-Alanine  (cytosol)
   Genes: (Tepidimicrobiaceae_MAG_06__testmultiplegenomes.RAST.CDS.1959 or Tepidimicrobiaceae_MAG_06__testmultiplegenomes.RAST.CDS.1958) or Tepidimicrobiaceae_MAG_06__testmultiplegenomes.RAST.CDS.430
2. D alanine D alanine ligase ADP forming (R_rxn00851), EC 6.3.2.4
   ATP + 2 D-Alanine → H+ + ADP + Phosphate + D-Alanyl-D-alanine  (cytosol)
   Genes: Tepidimicrobiaceae_MAG_06__testmultiplegenomes.RAST.CDS.98 or Tepidimicrobiaceae_MAG_06__testmultiplegenomes.RAST.CDS.1614

Glutathione metabolism
1. glutathione gamma glutamylaminopeptidase (R_rxn00350), EC 2.3.2.2, 3.4.19.13
   H2O + Reduced glutathione ⇌ L-Glutamate + Cys Gly  (cytosol)
   Genes: Tepidimicrobiaceae_MAG_06__testmultiplegenomes.RAST.CDS.401
2. L cysteinylglycine dipeptidase (R_rxn00650), EC 3.4.11.1, 3.4.11.2, 3.4.11.23
   H2O + Cys Gly ⇌ Glycine + L-Cysteine  (cytosol)
   Genes: Tepidimicrobiaceae_MAG_06__testmultiplegenomes.RAST.CDS.1358 or Tepidimicrobiaceae_MAG_06__testmultiplegenomes.RAST.CDS.914 or (Tepidimicrobiaceae_MAG_06__testmultiplegenomes.RAST.CDS.1100 or Tepidimicrobiaceae_MAG_06__testmultiplegenomes.RAST.CDS.49 or Tepidimicrobiaceae_MAG_06__testmultiplegenomes.RAST.CDS.1099) or Tepidimicrobiaceae_MAG_06__testmultiplegenomes.RAST.CDS.914

Phenylalanine metabolism
1. L Phenylalanine 2 oxoglutarate aminotransferase (R_rxn00493), EC 2.6.1.1, 2.6.1.5, 2.6.1.57
   2-Oxoglutarate + L-Phenylalanine ⇌ L-Glutamate + Phenylpyruvate  (cytosol)
   Genes: Tepidimicrobiaceae_MAG_06__testmultiplegenomes.RAST.CDS.1407 or Tepidimicrobiaceae_MAG_06__testmultiplegenomes.RAST.CDS.1600

Glycerophospholipid metabolism
1. sn Glycerol 3 phosphate NAD plus 2 oxidoreductase (R_rxn00611), EC 1.1.1.8, 1.1.1.94
   NAD+ + Glycerol 3-phosphate ⇌ H+ + NADH + Dihydroxyacetone phosphate  (cytosol)
   Genes: Tepidimicrobiaceae_MAG_06__testmultiplegenomes.RAST.CDS.1014
2. sn Glycerol 3 phosphate NADP plus 2 oxidoreductase (R_rxn00612), EC 1.1.1.94
   NADP+ + Glycerol 3-phosphate ⇌ H+ + NADPH + Dihydroxyacetone phosphate  (cytosol)
   Genes: Tepidimicrobiaceae_MAG_06__testmultiplegenomes.RAST.CDS.1014

Propanoate metabolism
1. S methylmalonyl CoA carboxy lyase propanoyl CoA forming (R_rxn00672), EC 4.1.1.41, 4.1.1.94, 7.2.4.3
   H+ + mmcoa_S → CO2 + Propanoyl-CoA  (cytosol)
   Genes: Tepidimicrobiaceae_MAG_06__testmultiplegenomes.RAST.CDS.1481

glycerol degradation V
1. Phosphoenolpyruvate glycerone phosphotransferase (R_rxn00745), EC 2.7.1.121
   Phosphoenolpyruvate + Dihydroxyacetone ⇌ Pyruvate + Dihydroxyacetone phosphate  (cytosol)
   Genes: Tepidimicrobiaceae_MAG_06__testmultiplegenomes.RAST.CDS.487

Carbon fixation in photosynthetic organisms
1. D Fructose 6 phosphate D glyceraldehyde 3 phosphate glycolaldehyde transferase (R_rxn00785), EC 2.2.1.1
   D-Fructose 6-phosphate + Glyceraldehyde 3-phosphate ⇌ D-Erythrose 4-phosphate + D-Xylulose 5-phosphate  (cytosol)
   Genes: (Tepidimicrobiaceae_MAG_06__testmultiplegenomes.RAST.CDS.1945 or Tepidimicrobiaceae_MAG_06__testmultiplegenomes.RAST.CDS.970) or Tepidimicrobiaceae_MAG_06__testmultiplegenomes.RAST.CDS.1946
2. Sedoheptulose 1 7 bisphosphate D glyceraldehyde 3 phosphate lyase (R_rxn01334), EC 4.1.2.-, 4.1.2.13
   Sedoheptulose 1,7-bisphosphate ⇌ Dihydroxyacetone phosphate + D-Erythrose 4-phosphate  (cytosol)
   Genes: Tepidimicrobiaceae_MAG_06__testmultiplegenomes.RAST.CDS.1199

Biotin metabolism
1. biotin CoA ligase AMP forming (R_rxn00792), EC 6.2.1.11, 6.3.4.10, 6.3.4.11
   ATP + Biotin → Diphosphate + Biotinyl 5 AMP  (cytosol)
   Genes: Tepidimicrobiaceae_MAG_06__testmultiplegenomes.RAST.CDS.1276
2. Biotinyl 5 AMP apo carboxylase ligase AMP forming (R_rxn06864), EC 6.3.4.10, 6.3.4.11, 6.3.4.15
   Biotinyl 5 AMP + Apocarboxylase (Lys residue) ⇌ H+ + AMP + Holocarboxylase (biotin covalent bound to Lys residue of apoC)  (cytosol)
   Genes: Tepidimicrobiaceae_MAG_06__testmultiplegenomes.RAST.CDS.1276

Butanoate metabolism
1. Acetoacetate CoA ligase AMP forming (R_rxn00988), EC 6.2.1.16
   ATP + CoA + Acetoacetate → H+ + Diphosphate + AMP + Acetoacetyl-CoA  (cytosol)
   Genes: Tepidimicrobiaceae_MAG_06__testmultiplegenomes.RAST.CDS.1166
2. R03544 (R_rxn02527), EC 1.1.1.-
   H+ + NADH + Butanal → NAD+ + Butanol  (cytosol)
   Genes: Tepidimicrobiaceae_MAG_06__testmultiplegenomes.RAST.CDS.2069 or Tepidimicrobiaceae_MAG_06__testmultiplegenomes.RAST.CDS.86

Valine, leucine and isoleucine biosynthesis
1. R01652 (R_rxn01208)
   H+ + 3-Carboxy-4-methyl-2-oxopentanoate → CO2 + 4-Methyl-2-oxopentanoate  (cytosol)
   Genes: unknown gene

sedoheptulose bisphosphate bypass
1. ATP Sedoheptulose 7 phosphate 1 phosphotransferase (R_rxn01343), EC 2.7.1.11
   ATP + Sedoheptulose 7-phosphate → H+ + ADP + Sedoheptulose 1,7-bisphosphate  (cytosol)
   Genes: Tepidimicrobiaceae_MAG_06__testmultiplegenomes.RAST.CDS.946

Sulfur metabolism
1. thiosulfate cyanide sulfurtranserase (R_rxn01416), EC 2.8.1.1
   Thiosulfate + Hydrogen cyanide ⇌ H+ + Sulfite + Thiocyanate  (cytosol)
   Genes: Tepidimicrobiaceae_MAG_06__testmultiplegenomes.RAST.CDS.796
2. adenosine 3 5 bisphosphate sulfite oxidized thioredoxin oxidoreductase 3 phosphoadenosine 5 phosphosulfate forming (R_rxn05239), EC 1.8.4.8
   Reduced thioredoxin + 3'-Phosphoadenylyl sulfate → H+ + Adenosine 3',5'-bisphosphate + Sulfite + Oxidized thioredoxin  (cytosol)
   Genes: Tepidimicrobiaceae_MAG_06__testmultiplegenomes.RAST.CDS.1305 or Tepidimicrobiaceae_MAG_06__testmultiplegenomes.RAST.CDS.1161

Fatty Acid Degradation
1. S 3 Hydroxybutanoyl CoA NAD plus oxidoreductase (R_rxn01451), EC 1.1.1.211, 1.1.1.35
   NAD+ + (S)-3-Hydroxybutanoyl-CoA ⇌ H+ + NADH + Acetoacetyl-CoA  (cytosol)
   Genes: Tepidimicrobiaceae_MAG_06__testmultiplegenomes.RAST.CDS.1164
2. S 3 Hydroxybutanoyl CoA hydro lyase (R_rxn02167), EC 4.2.1.-, 4.2.1.17, 4.2.1.55
   (S)-3-Hydroxybutanoyl-CoA → H2O + Crotonoyl-CoA  (cytosol)
   Genes: Tepidimicrobiaceae_MAG_06__testmultiplegenomes.RAST.CDS.1164

L-lysine biosynthesis I
1. L Aspartate 4 semialdehyde hydro lyase adding pyruvate and cyclizing (R_rxn01644), EC 4.2.1.52
   Pyruvate + L-Aspartate 4-semialdehyde → 2 H2O + H+ + 2,3-Dihydrodipicolinate  (cytosol)
   Genes: Tepidimicrobiaceae_MAG_06__testmultiplegenomes.RAST.CDS.1655

Selenocompound metabolism
1. ATP selenide water phosphotransferase (R_rxn02569), EC 2.7.9.3
   ATP + H2O + Selenide → 2 H+ + Phosphate + AMP + Selenophosphate  (cytosol)
   Genes: Tepidimicrobiaceae_MAG_06__testmultiplegenomes.RAST.CDS.319

Cyanoamino acid metabolism
1. 5 Glutamyl peptide amino acid 5 glutamyltransferase (R_rxn02791), EC 2.3.2.2
   L-Glutamate + L-3-Cyanoalanine ⇌ H2O + Gamma-Glutamyl-beta-cyanoalanine  (cytosol)
   Genes: Tepidimicrobiaceae_MAG_06__testmultiplegenomes.RAST.CDS.401

Lysine degradation
1. R04175 (R_rxn02916)
   6-Amino-2-oxohexanoate → H2O + H+ + Delta1-Piperideine-2-carboxylate  (cytosol)
   Genes: unknown gene

Tryptophan metabolism
1. R04293 (R_rxn02989)
   2 Amino 3 carboxymuconate semialdehyde → H2O + Quinolinate  (cytosol)
   Genes: unknown gene

rubber biosynthesis
1. Farnesyl diphosphate Isopentenyl diphosphate farnesyl cistransferase (R_rxn03843), EC 2.5.1.-
   Isopentenyl diphosphate + Farnesyl diphosphate → H+ + Diphosphate + Trans,trans,cis-Geranylgeranyl diphosphate  (cytosol)
   Genes: Tepidimicrobiaceae_MAG_06__testmultiplegenomes.RAST.CDS.479 or Tepidimicrobiaceae_MAG_06__testmultiplegenomes.RAST.CDS.1278

poly(ribitol phosphate) wall teichoic acid biosynthesis I (B. subtilis)
1. UDP N acetyl D mannosamine N acetyl beta D glucosaminyldiphosphoundecaprenol beta 1 4 N acetylmannosaminyltransferase (R_rxn03852), EC 2.4.1.187
   UDP-N-acetyl-D-mannosamine + Undecaprenyl diphospho N-acetyl-glucosamine ⇌ UDP + acbdma14gapuc  (cytosol)
   Genes: Tepidimicrobiaceae_MAG_06__testmultiplegenomes.RAST.CDS.1948

ophiobolin F biosynthesis
1. geranylgeranyl diphosphate isopentenyl diphosphate transtransferase (R_rxn05287), EC 2.5.1.81
   Isopentenyl diphosphate + Geranylgeranyl diphosphate → H+ + Diphosphate + All trans Pentaprenyl diphosphate  (cytosol)
   Genes: Tepidimicrobiaceae_MAG_06__testmultiplegenomes.RAST.CDS.291

long-chain fatty acid activation
1. acyl coenzyme A ligase (R_rxn05736), EC 6.2.1.3
   ATP + CoA + Tetradecanoate (n-C14:0) → H+ + Diphosphate + AMP + Tetradecanoyl-CoA (n-C14:0CoA)  (cytosol)
   Genes: Tepidimicrobiaceae_MAG_06__testmultiplegenomes.RAST.CDS.1166
2. acyl coenzyme A ligase (R_rxn09449), EC 6.2.1.3
   ATP + CoA + Octadecanoate (n-C18:0) → H+ + Diphosphate + AMP + Stearoyl-CoA (n-C18:0CoA)  (cytosol)
   Genes: Tepidimicrobiaceae_MAG_06__testmultiplegenomes.RAST.CDS.1166

S-adenosyl-L-methionine cycle I
1. S ribosylhomocysteine lyase (R_rxn05958), EC 4.4.1.21
   S-Ribosyl-L-homocysteine → 4,5-dihydroxy-2,3-pentanedione + L-Homocysteine  (cytosol)
   Genes: Tepidimicrobiaceae_MAG_06__testmultiplegenomes.RAST.CDS.1931

Lipoic acid metabolism
1. ATP lipoate adenylyltransferase (R_rxn07584), EC 2.7.7.63
   ATP + Lipoate → Diphosphate + Lipoyl-AMP(1-)  (cytosol)
   Genes: Tepidimicrobiaceae_MAG_06__testmultiplegenomes.RAST.CDS.1245 or Tepidimicrobiaceae_MAG_06__testmultiplegenomes.RAST.CDS.339
2. ATP lipoate adenylyltransferase (R_rxn15699), EC 2.7.7.63
   ATP + Lipoate → Diphosphate + Lipoyl-AMP(1-)  (cytosol)
   Genes: Tepidimicrobiaceae_MAG_06__testmultiplegenomes.RAST.CDS.1245 or Tepidimicrobiaceae_MAG_06__testmultiplegenomes.RAST.CDS.339

9-decynoate biosynthesis
1. acyl acyl carrier protein synthetase n C10 0 (R_rxn08021), EC 6.2.1.20
   ATP + ACP + Decanoate (n-C10:0) → H+ + Diphosphate + AMP + Decanoyl-ACP (n-C10:0ACP)  (cytosol)
   Genes: Tepidimicrobiaceae_MAG_06__testmultiplegenomes.RAST.CDS.250 or Tepidimicrobiaceae_MAG_06__testmultiplegenomes.RAST.CDS.1341

enterobacterial common antigen biosynthesis
1. UDP N acetyl D glucosamine undecaprenyl phosphate N acetyl D glucosamine phosphotransferase (R_rxn08040), EC 2.7.8.33
   UDP-N-acetyl-D-glucosamine + Undecaprenyl phosphate ⇌ UMP + Undecaprenyl diphospho N-acetyl-glucosamine  (cytosol)
   Genes: Tepidimicrobiaceae_MAG_06__testmultiplegenomes.RAST.CDS.1449 or Tepidimicrobiaceae_MAG_06__testmultiplegenomes.RAST.CDS.429

muropeptide degradation
1. RXN0 5228c (R_rxn08100), EC 5.1.1.-, 5.1.1.20
   L-alanine-D-glutamate ⇌ L-alanine-L-glutamate  (cytosol)
   Genes: Tepidimicrobiaceae_MAG_06__testmultiplegenomes.RAST.CDS.1294

superpathway of chorismate metabolism
1. 1 4 dihydroxy 2 naphthoate octaprenyltransferase (R_rxn08333), EC 2.5.1.74
   1,4-Dihydroxy-2-naphthoate + All-trans-Octaprenyl diphosphate → Diphosphate + CO2 + 2-Demethylmenaquinol 8  (cytosol)
   Genes: unknown gene
2. ADOMET DMK METHYLTRANSFER RXNc (R_rxn08130), EC 2.1.1.163
   S-Adenosyl-L-methionine + 2-Demethylmenaquinol 8 → H+ + S-Adenosyl-L-homocysteine + Menaquinol 8  (cytosol)
   Genes: unknown gene

ATP biosynthesis
1. F1 ATPase (R_rxn08173), EC 3.6.3.14, 7.1.2.2
   ADP [cytosol] + Phosphate [cytosol] + 4 H+ [extracellular space] ⇌ ATP [cytosol] + H2O [cytosol] + 3 H+ [cytosol]
   Genes: Tepidimicrobiaceae_MAG_06__testmultiplegenomes.RAST.CDS.423 or (Tepidimicrobiaceae_MAG_06__testmultiplegenomes.RAST.CDS.418 and Tepidimicrobiaceae_MAG_06__testmultiplegenomes.RAST.CDS.419 and Tepidimicrobiaceae_MAG_06__testmultiplegenomes.RAST.CDS.417 and Tepidimicrobiaceae_MAG_06__testmultiplegenomes.RAST.CDS.420) or Tepidimicrobiaceae_MAG_06__testmultiplegenomes.RAST.CDS.424

Lipid A-core biosynthesis (E. coli K-12)
1. RXN0 5118c (R_rxn08710), EC 2.4.-.-
   3 H+ + ADP-L-glycero-D-manno-heptose + KDO(2)-lipid (A) → ADP + Heptosyl-kdo2-lipidA  (cytosol)
   Genes: unknown gene
2. RXN0 5061c (R_rxn08711), EC 2.-.-.-
   ADP-L-glycero-D-manno-heptose + Heptosyl-kdo2-lipidA → ADP + Heptosyl-heptosyl-kdo2-lipidA  (cytosol)
   Genes: unknown gene

S-methyl-5'-thioadenosine degradation III
1. S methyl 5 thioadenosine amidohydrolase (R_rxn16503), EC 3.5.4.31
   H2O + H+ + 5-Methylthioadenosine → Ammonium + 5'-Deoxy-5'-methylthioinosine  (cytosol)
   Genes: Tepidimicrobiaceae_MAG_06__testmultiplegenomes.RAST.CDS.1962 or (Tepidimicrobiaceae_MAG_06__testmultiplegenomes.RAST.CDS.1962 or Tepidimicrobiaceae_MAG_06__testmultiplegenomes.RAST.CDS.384)

thiamine diphosphate biosynthesis I (E. coli)
1. thiamin phosphate synthase (R_rxn23043), EC 2.5.1.3
   2 H+ + 2-Methyl-4-amino-5-hydroxymethylpyrimidine diphosphate + 2-[(2R,5Z)-2-Carboxy-4-methylthiazol-5(2H)-ylidene]ethyl phosphate → Diphosphate + CO2 + Thiamin monophosphate  (cytosol)
   Genes: Tepidimicrobiaceae_MAG_06__testmultiplegenomes.RAST.CDS.721

L-lysine degradation VII
1. RXN 8243c (R_rxn24718)
   Hydrogen peroxide + 6-Amino-2-oxohexanoate → H2O + CO2 + 5-Aminopentanoate  (cytosol)
   Genes: unknown gene

cytidylyl molybdenum cofactor biosynthesis
1. molybdenum cofactor cytidylyltransferase (R_rxn26361), EC 2.7.7.76
   CTP + Mo-molybdopterin ⇌ Diphosphate + MCD  (cytosol)
   Genes: Tepidimicrobiaceae_MAG_06__testmultiplegenomes.RAST.CDS.1495

UDP-N-acetyl-beta-L-fucosamine biosynthesis
1. UDP 2 acetamido 2 6 dideoxy beta L talose 2 epimerase (R_rxn40418), EC 5.1.3.28
   UDP-2-acetamido-2,6-dideoxy-beta-L-talose ⇌ UDP-2-acetamido-2,6-dideoxy-L-galactose(2-)  (cytosol)
   Genes: Tepidimicrobiaceae_MAG_06__testmultiplegenomes.RAST.CDS.782 or Tepidimicrobiaceae_MAG_06__testmultiplegenomes.RAST.CDS.768

methylerythritol phosphate pathway I
1. R_rxn43581, EC 1.17.7.3
   H2O + 1-hydroxy-2-methyl-2-(E)-butenyl 4-diphosphate + Oxidized-flavodoxins ⇌ 2 H+ + 2-C-methyl-D-erythritol 2,4-cyclodiphosphate + Reduced-flavodoxins  (cytosol)
   Genes: Tepidimicrobiaceae_MAG_06__testmultiplegenomes.RAST.CDS.476

methanogenesis from H2 and CO2
1. R_rxn46184, EC 1.2.7.12
   H2O + 2 Oxidized ferredoxin + Formyl-methanofurans ⇌ H+ + CO2 + 2 Reduced ferredoxin + Methanofurans  (cytosol)
   Genes: Tepidimicrobiaceae_MAG_06__testmultiplegenomes.RAST.CDS.1546

prenylated FMNH2 biosynthesis
1. R_rxn46694, EC 2.5.1.129
   Reduced FMN + DMAP ⇌ Phosphate + 3,3,4,5-tetramethyl-7-[(2S,3S,4R)-2,3,4-trihydroxy-5-(phosphonatooxy)pentyl]-2,3-dihydro-1H,7H-naphtho[1,8-fg]pteridine-9,11(8H,10H)-dione  (cytosol)
   Genes: Tepidimicrobiaceae_MAG_06__testmultiplegenomes.RAST.CDS.264